One subsystem of KBase model GCF_000022725.1, a genome-scale metabolic model of Bartonella grahamii as4aup: 8 reactions and 5 genes.
The model file names no subsystems; reactions are grouped by the subsystem or pathway that their identifiers have in BiGG, VMH, KEGG or MetaCyc, so a group may be only a fragment of its pathway.

reaction | equation | compartment | EC | gene rule | PMID
rxn03012 | L-2-Amino-6-oxopimelate -> H2O + H+ + tetrahydrodipicolinate | cytosol | 3.5.99.- | - | -
Succinyl-CoA:2,3,4,5-tetrahydropyridine-2,6-dicarboxylate N-succinyltransferase | CoA + N-Succinyl-L-2-amino-6-oxopimelate -> H2O + Succinyl-CoA + tetrahydrodipicolinate | cytosol | 2.3.1.117 | BGR_RS00345 | -
N-Succinyl-LL-2,6-diaminoheptanedioate amidohydrolase | H2O + N-Succinyl-L-2,6-diaminopimelate <-> Succinate + LL-2,6-Diaminopimelate | cytosol | 3.5.1.18 | BGR_RS00255 | -
LL-2,6-Diaminoheptanedioate 2-epimerase | LL-2,6-Diaminopimelate <-> meso-2,6-Diaminopimelate | cytosol | 5.1.1.7 | BGR_RS09815 | -
UDP-N-acetylmuramoyl-L-alanyl-D-glutamate:(L)-meso-2,6-diaminoheptanedioate gamma-ligase (ADP-forming) | ATP + meso-2,6-Diaminopimelate + UDP-N-acetylmuramoyl-L-alanyl-D-glutamate -> ADP + Phosphate + H+ + UDP-N-acetylmuramoyl-L-alanyl-D-gamma-glutamyl-meso-2-6-diaminopimelate | cytosol | 6.3.2.13 | BGR_RS06725 | -
UDP-N-acetylmuramoyl-L-alanyl-D-glutamyl-meso-2,6-diaminoheptanedioate:D-alanyl-D-alanine ligase(ADP-forming) | ATP + Ala-Ala + UDP-N-acetylmuramoyl-L-alanyl-D-gamma-glutamyl-meso-2-6-diaminopimelate -> ADP + Phosphate + H+ + UDP-N-acetylmuramoyl-L-alanyl-D-glutamyl-6-carboxy-L-lysyl-D-alanyl- D-alanine | cytosol | 6.3.2.10, 6.3.2.15 | - | -
meso-2,6-diaminoheptanedioate carboxy-lyase (L-lysine-forming) | H+ + meso-2,6-Diaminopimelate -> CO2 + L-Lysine | cytosol | 4.1.1.20 | BGR_RS09590 | -
2,3,4,5-Tetrahydrodipicolinate:NADP+ oxidoreductase | NADPH + H+ + Dihydrodipicolinate -> NADP + tetrahydrodipicolinate | cytosol | 1.3.1.26 | - | -

Subsystem: Lysine biosynthesis